Peptidoglycan Biosynthesis (SMP0509285)

Organism: Escherichia coli (strain ATCC 8739 / DSM 1576 / Crooks)
Category: Metabolite Pathway / Metabolic

Description
Peptidoglycan is a net-like polymer which surrounds the cytoplasmic membrane of most bacteria and functions to maintain cell shape and prevent rupture due to the internal turgor.In E. coli K-12, the peptidoglycan consists of glycan strands of alternating subunits of N-acetylglucosamine (GlcNAc) and N-acetylmuramic acid (MurNAc) which are cross-linked by short peptides. The pathway for constructing this net involves two cell compartments: cytoplasm and periplasmic space. The pathway starts with a beta-D-fructofuranose going through a mannose PTS permease, phosphorylating the compund and producing a beta-D-fructofuranose 6 phosphate. This compound can be obtained from the glycolysis and pyruvate dehydrogenase or from an isomerization reaction of Beta-D-glucose 6-phosphate through a glucose-6-phosphate isomerase.The compound Beta-D-fructofuranose 6 phosphate and L-Glutamine react with a glucosamine fructose-6-phosphate aminotransferase, thus producing a glucosamine 6-phosphate and a l-glutamic acid. The glucosamine 6-phosphate interacts with phosphoglucosamine mutase in a reversible reaction producing glucosamine-1P. Glucosamine-1p and acetyl coa undergo acetylation throuhg a bifunctional protein glmU releasing Coa and a hydrogen ion and producing a N-acetyl-glucosamine 1-phosphate. Glmu, being a bifunctional protein, follows catalyze the interaction of N-acetyl-glucosamine 1-phosphate, hydrogen ion and UTP into UDP-N-acetylglucosamine and pyrophosphate. UDP-N-acetylglucosamine then interacts with phosphoenolpyruvic acid and a UDP-N acetylglucosamine 1- carboxyvinyltransferase realeasing a phosphate and the compound UDP-N-acetyl-alpha-D-glucosamine-enolpyruvate. This compound undergoes a NADPH dependent reduction producing a UDP-N-acetyl-alpha-D-muramate through a UDP-N-acetylenolpyruvoylglucosamine reductase. UDP-N-acetyl-alpha-D-muramate and L-alanine react in an ATP-mediated ligation through a UDP-N-acetylmuramate-alanine ligase releasing an ADP, hydrogen ion, a phosphate and a UDP-N-acetylmuramoyl-L-alanine. This compound interacts with D-glutamic acid and ATP through UDP-N-acetylmuramoylalanine-D-glutamate ligase releasing ADP, A phosphate and UDP-N-acetylmuramoyl-L-alanyl-D-glutamate. The latter compound then interacts with meso-diaminopimelate in an ATP mediated ligation through a UDP-N-acetylmuramoylalanine-D-glutamate-2,6-diaminopimelate ligase resulting in ADP, phosphate, hydrogen ion and UDP-N-Acetylmuramoyl-L-alanyl-D-gamma-glutamyl-meso-2,6-diaminopimelate. This compound in turn with D-alanyl-D-alanine react in an ATP-mediated ligation through UDP-N-Acetylmuramoyl-tripeptide-D-alanyl-D-alanine ligase to produce UDP-N-acetyl-alpha-D-muramoyl-L-alanyl-gama-D-glutamyl-meso-2,6-diaminopimeloyl-Dalanyl-D-alanine and hydrogen ion, ADP, phosphate. UDP-N-acetyl-alpha-D-muramoyl-L-alanyl-gama-D-glutamyl-meso-2,6-diaminopimeloyl-Dalanyl-D-alanine interacts with di-trans,octa-cis-undecaprenyl phosphate through a phospho-N-acetylmuramoyl-pentapeptide-transferase, resulting in UMP and N-Acetylmuramoyl-L-alanyl-D-glutamyl-meso-2,6-diaminopimelyl-D-alanyl-D-alanine-diphosphoundecaprenol which in turn reacts with a UDP-N-acetylglucosamine through a N-acetylglucosaminyl transferase to produce a hydrogen, UDP and Undecaprenyl-diphospho-N-acetylmuramoyl-(N-acetylglucosamine)-L-alanyl-D-glutaminyl-meso-2,6-diaminopimeloyl-D-alanyl-D-alanine. This compound ends the cytoplasmic part of the pathway. Undecaprenyl-diphospho-N-acetylmuramoyl-(N-acetylglucosamine)-L-alanyl-D-glutaminyl-meso-2,6-diaminopimeloyl-D-alanyl-D-alanine is transported through a lipi II flippase. Once in the periplasmic space, the compound reacts with a penicillin binding protein 1A prodducing a peptidoglycan dimer, a hydrogen ion, and UDP. The peptidoglycan dimer then reacts with a penicillin binding protein 1B producing a peptidoglycan with D,D, cross-links and a D-alanine.

References
PMID 14511906, PMID 2549364, PMID 1593646, PMID 6395859, PMID 18334534, PMID 7686882, PMID 8244950, PMID 9278503, PMID 16738553, PMID 8407787